471189.9 (emmamglass/ProbioticsAndWomensHealth): Lipopolysaccharide biosynthesis
Organism: Gordonibacter pamelaeae
3 reactions and 3 genes.
The model file names no subsystems; reactions are grouped by the subsystem or pathway that their identifiers have in BiGG, VMH, KEGG or MetaCyc, so a group may be only a fragment of its pathway.
The model names genes by KEGG entries, such as bacc:BRDCF_p905. These are probably homologs, not this organism's own genes.

1. Udp-2,3-Bis(3-Hydroxytetradecanoyl)Glucosamine:2,3-Bis-(3-Hydroxytetradecanoyl)-Alpha-D-Glucosaminyl-1-Phosphate 2,3-Bis(3-Hydroxytetradecanoyl)-Glucosaminyltransferase, EC 2.4.1.182
   UDP-2,3-bis(3-hydroxytetradecanoyl)glucosamine + Lipid X <-> Lipid A disaccharide + UDP  (cytosol)
   Genes: bacc:BRDCF_p905

2. 3-Deoxy-Manno-Octulosonate-8-Phosphatase, EC 3.1.3.45
   3-Deoxy-D-manno-octulosonate8-phosphate + H2O -> Phosphate + KDO  (cytosol)
   Genes: era:ERE_05920

3. CTP:3-deoxy-D-manno-octulosonate cytidylyltransferase, EC 2.7.7.38
   CTP + KDO -> CMP-KDO + PPi + H+  (cytosol)
   Genes: lyj:FKV23_08795